Reactions with no subsystem in Eshraghiella crossota (part 1 of 2)
Subsystem of 45851.0 (lanl/friendlyNets), a genome-scale metabolic model of Eshraghiella crossota. It holds 204 reactions and 170 genes.

- fa6 + ATP + CoA => AMP + fa6coa + PPi in the cytosol. FACOAL160(ISO) (EC 6.2.1.3), encoded by NQ527_RS06590 or NQ527_RS01035 or NQ527_RS06605 or NQ527_RS07200.
- 1-isohexadecanoyl-sn-glycerol 3-phosphate + fa6coa => CoA + H+ + 1,2-diisohexadecanoyl-sn-glycerol 3-phosphate in the cytosol. isohexadecanoyl-1-acylglycerol-3-phosphate O-acyltransferase (EC 2.3.1.51), encoded by NQ527_RS06595.
- 1,2-diisohexadecanoyl-sn-glycerol 3-phosphate + CTP => CDP-1,2-diisohexadecanoylglycerol + PPi + H+ in the cytosol. isohexadecanoyl-phosphatidate cytidylyltransferase (EC 2.7.7.41), encoded by NQ527_RS07660.
- Glycerol-3-phosphate + CDP-1,2-diisohexadecanoylglycerol <=> Diisohexadecanoylphosphatidylglycerophosphate + CMP in the cytosol. isohexadecanoyl-CDPdiacylglycerol:sn-glycerol-3-phosphate 3-phosphatidyltransferase (EC 2.7.8.5), encoded by pgsA.
- => DNA replication in the cytosol. DNA replication, encoded by (topA and dnaA and (NQ527_RS00435 or NQ527_RS04880) and (NQ527_RS02695 or NQ527_RS01160) and scpB and gyrB and NQ527_RS00955 and priA and holA and gyrA and NQ527_RS05805 and dnaN and smc and NQ527_RS00120 and dnaX) or dnaG or NQ527_RS07640.
- 0.00719528 Siroheme + 0.00719528 Calomide + 0.00719528 Mn2+ + 0.0251172 Phosphatidylglycerol dioctadecanoyl + 0.00309563 Stearoyllipoteichoic acid (n=24), linked, unsubstituted + 0.00309563 Stearoyllipoteichoic acid (n=24), linked, glucose substituted + 0.0251172 phosphatidylethanolamine dioctadecanoyl + 0.00719528 Heme + 0.0251172 Stearoylcardiolipin (B. subtilis) + 0.00309563 Stearoyllipoteichoic acid (n=24), linked, N-acetyl-D-glucosamine + 0.00309563 tcam + 0.00719528 GSH + 0.00719528 Menaquinone 8 + 0.00309563 Stearoyllipoteichoic acid (n=24), linked, D-alanine substituted + 0.00719528 Cl- + 0.00719528 2-Demethylmenaquinone 8 + 0.0116907 dGTP + 0.00719528 S-Adenosyl-L-methionine + 0.409331 Glycine + 0.176189 L-Phenylalanine + RNA transcription + Protein biosynthesis + 0.161028 L-Proline + 0.00719528 Tetrahydrofolate + 0.00719528 FAD + 0.0544956 L-Tryptophan + 0.0151845 TTP + 0.0424026 GTP + 0.00309563 glycerol teichoic acid (n=45), linked, unsubstituted + 0.11104 L-Tyrosine + 0.186842 L-Threonine + 0.267561 L-Alanine + 0.00719528 Sulfate + 0.0261242 CTP + 0.261005 L-Glutamine + 41.2914 ATP + 0.00719528 NADP + 0.056954 L-Cysteine + 0.00719528 Fe2+ + 0.00719528 BIOT + 0.193398 L-Arginine + 0.00719528 Putrescine + 0.34746 L-Leucine + 0.00719528 UDP-N-acetylglucosamine + 0.00719528 CoA + 0.00719528 ACP + 0.00719528 Spermidine + 0.148326 L-Aspartate + 0.00719528 TPP + 0.00309563 glycerol teichoic acid (n=45), linked, D-ala substituted + 0.00719528 Mg + 0.00309563 Bactoprenyl diphosphate + 0.00719528 NAD + DNA replication + 0.261005 L-Glutamate + 0.00309563 Peptidoglycan polymer (n subunits) + 0.0151845 dATP + 0.00719528 FMN + 0.00719528 Ca2+ + 0.00719528 K+ + 0.216753 L-Serine + 0.00719528 Zn2+ + 0.307716 L-Valine + 0.148326 L-Asparagine + 41.257 H+ + 0.0819482 L-Histidine + 0.113498 L-Methionine + 0.0116907 dCTP + 0.00719528 Riboflavin + 0.270429 L-Isoleucine + 0.0282247 UTP + 0.00719528 5-Methyltetrahydrofolate + 0.00719528 fe3 + 0.323695 L-Lysine + 0.00719528 10-Formyltetrahydrofolate + 0.00309563 glycerol teichoic acid (n=45), linked, glucose substituted + 0.00719528 Ubiquinone-8 + 0.00719528 Co2+ + 0.00719528 Cu2+ + 0.00719528 Pyridoxal phosphate => 0.00719528 Cobinamide + 0.00719528 apo-ACP + 0.00719528 Dimethylbenzimidazole + Biomass + 41.2498 Phosphate + 41.257 ADP + 0.0123825 Peptidoglycan polymer (n-1 subunits) + 45.354 H2O + 0.184897 PPi in the cytosol. biomass, no gene assigned.
- Prenol-45n teichoic acid-glucose substituted + Peptidoglycan polymer (n-1 subunits) <=> glycerol teichoic acid (n=45), linked, glucose substituted + H+ + Undecaprenylphosphate in the cytosol. Teichoic acid (glucose substituted) export (EC 3.6.3.40), encoded by NQ527_RS10565 or NQ527_RS03915.
- Prenol-45n teichoic acid + Peptidoglycan polymer (n-1 subunits) <=> glycerol teichoic acid (n=45), linked, unsubstituted + H+ + Undecaprenylphosphate in the cytosol. Teichoic acid (unsubstituted) export (EC 3.6.3.40), encoded by NQ527_RS10565 or NQ527_RS03915.
- Prenol-45n teichoic acid-alanine substituted + Peptidoglycan polymer (n-1 subunits) <=> glycerol teichoic acid (n=45), linked, D-ala substituted + H+ + Undecaprenylphosphate in the cytosol. Teichoic acid (D-alanine substituted) export (EC 3.6.3.40), encoded by NQ527_RS10565 or NQ527_RS03915.
- Undecaprenyl-diphospho-N-acetylmuramoyl--N-acetylglucosamine-L-ala-D-glu-meso-2-6-diaminopimeloyl-D-ala-D-ala + Peptidoglycan polymer (n-1 subunits) <=> Bactoprenyl diphosphate + Peptidoglycan polymer (n subunits) in the cytosol. Peptidoglycan subunit synthesis, encoded by NQ527_RS04125 or NQ527_RS11540.
- gly-asp-L + H2O <=> Glycine + L-Aspartate in the cytosol. aminopeptidase (EC 3.4.13.18), encoded by NQ527_RS10440 or map.
- Gly-Phe + H2O <=> L-Phenylalanine + Glycine in the cytosol. Gly-Phe aminopeptidase (EC 3.4.11.2), encoded by NQ527_RS10440 or map.
- L-alanylglycine + H2O <=> L-Alanine + Glycine in the cytosol. aminopeptidase (EC 3.4.13.18), encoded by NQ527_RS10440 or map.
- Gly-Tyr + H2O <=> L-Tyrosine + Glycine in the cytosol. Gly-Try aminopeptidase (EC 3.4.11.2), encoded by NQ527_RS10440 or map.
- Gly-Gln + H2O <=> Glycine + L-Glutamine in the cytosol. aminopeptidase (EC 3.4.13.18), encoded by NQ527_RS10440 or map.
- Gly-Cys + H2O <=> Glycine + L-Cysteine in the cytosol. Gly-Cys aminopeptidase (EC 3.4.11.2), encoded by NQ527_RS10440 or map.
- gly-glu-L + H2O <=> L-Glutamate + Glycine in the cytosol. methionyl aminopeptidase, encoded by NQ527_RS10440 or map.
- 10-Formyltetrahydrofolate + ATP + L-Glutamate => 10-Formyl-THF-L-glutamate + ADP + Phosphate + H+ in the cytosol. 10-Formyltetrahydrofolate:L-glutamate ligase (ADP-forming) (EC 6.3.2.12, 6.3.2.17), encoded by (NQ527_RS07330 or NQ527_RS03265) and (NQ527_RS07330 or NQ527_RS03265).
- ala-L-glu-L + H2O <=> L-Glutamate + L-Alanine in the cytosol. methionyl aminopeptidase, encoded by NQ527_RS10440 or map.
- ala-L-Thr-L + H2O <=> L-Threonine + L-Alanine in the cytosol. methionyl aminopeptidase, encoded by NQ527_RS10440 or map.
- Ala-Gln + H2O <=> L-Alanine + L-Glutamine in the cytosol. aminopeptidase (EC 3.4.13.18), encoded by NQ527_RS10440 or map.
- ala-L-asp-L + H2O <=> L-Alanine + L-Aspartate in the cytosol. aminopeptidase (EC 3.4.13.18), encoded by NQ527_RS10440 or map.
- Ala-His + H2O <=> L-Alanine + L-Histidine in the cytosol. aminopeptidase (EC 3.4.13.18), encoded by NQ527_RS10440 or map.
- met-L-ala-L + H2O + H+ <=> L-Alanine + L-Methionine in the cytosol. methionyl aminopeptidase, encoded by NQ527_RS10440 or map.
- Gly-Met + H2O <=> Glycine + L-Methionine in the cytosol. aminopeptidase (EC 3.4.13.18), encoded by NQ527_RS10440 or map.
- Gly-Leu + H2O <=> Glycine + L-Leucine in the cytosol. Gly-Leu aminopeptidase (EC 3.4.11.2), encoded by NQ527_RS10440 or map.
- gly-asn-L + H2O <=> Glycine + L-Asparagine in the cytosol. methionyl aminopeptidase, encoded by NQ527_RS10440 or map.
- 1-Acyl-sn-glycero-3-phosphoethanolamine hexadec-9-enoyl + H2O <=> Glycerophosphoethanolamine + hexadecenoate + H+ in the cytosol. Lysophospholipase L1 (2-acylglycerophosphoethanolamine, n-C16:1) (periplasm) (EC 3.1.1.5), encoded by NQ527_RS11760.
- 2-Acyl-sn-glycero-3-phosphoethanolamine dodecanoyl + H2O <=> H+ + Glycerophosphoethanolamine + ddca in the cytosol. Lysophospholipase L2 (2-acylglycerophosphoethanolamine, n-C12:0) (EC 3.1.1.5), encoded by NQ527_RS11760.
- L-2-Lysophosphatidylethanolamine + H2O <=> H+ + Glycerophosphoethanolamine + octadecenoate in the cytosol. Lysophospholipase L1 (2-acylglycerophosphoethanolamine, n-C18:1) (periplasm) (EC 3.1.1.5), encoded by NQ527_RS11760.
- 2-Acyl-sn-glycero-3-phosphoethanolamine (n-C16:0) + H2O <=> Palmitate + H+ + Glycerophosphoethanolamine in the cytosol. Lysophospholipase L2 (2-acylglycerophosphoethanolamine, n-C16:0) (EC 3.1.1.5), encoded by NQ527_RS11760.
- 1-hexadecanoyl-sn-glycerol 3-phosphate + H2O <=> 2 H+ + Glycerol-3-phosphate + Palmitate in the cytosol. Lysophospholipase L1 (2-acylglycerophosphotidate, n-C16:0) (periplasm) (EC 3.1.1.5), encoded by NQ527_RS11760.
- Glycerol-3-phosphate + CDP-1,2-diisopentadecanoylglycerol <=> Diisopentadecanoylphosphatidylglycerophosphate + CMP in the cytosol. isopentadecanoyl-CDPdiacylglycerol:sn-glycerol-3-phosphate 3-phosphatidyltransferase (EC 2.7.8.5), encoded by pgsA.
- 2-dodecanoyl-sn-glycerol 3-phosphate + H2O <=> ddca + 2 H+ + Glycerol-3-phosphate in the cytosol. Lysophospholipase L2 (2-acylglycerophosphotidate, n-C12:0) (EC 3.1.1.5), encoded by NQ527_RS11760.
- 1-dodecanoyl-sn-glycerol 3-phosphate + H2O <=> H+ + Glycerol-3-phosphate + ddca in the cytosol. Lysophospholipase L1 (2-acylglycerophosphotidate, n-C12:0) (periplasm) (EC 3.1.1.5), encoded by NQ527_RS11760.
- 2-octadec-11-enoyl-sn-glycerol 3-phosphate + H2O <=> octadecenoate + 2 H+ + Glycerol-3-phosphate in the cytosol. Lysophospholipase L2 (2-acylglycerophosphotidate, n-C18:1) (EC 3.1.1.5), encoded by NQ527_RS11760.
- 1-octadec-11-enoyl-sn-glycerol 3-phosphate + H2O <=> 2 H+ + Glycerol-3-phosphate + octadecenoate in the cytosol. Lysophospholipase L1 (2-acylglycerophosphotidate, n-C18:1) (periplasm) (EC 3.1.1.5), encoded by NQ527_RS11760.
- CDP-1,2-dianteisopentadecanoylglycerol + Glycerol-3-phosphate <=> Dianteisopentadecanoylphosphatidylglycerophosphate + CMP in the cytosol. anteisopentadecanoyl-CDPdiacylglycerol:sn-glycerol-3-phosphate 3-phosphatidyltransferase (EC 2.7.8.5), encoded by pgsA.
- CDP-1,2-dihexadecanoylglycerol + Glycerol-3-phosphate <=> Phosphatidylglycerophosphate dihexadecanoyl + CMP in the cytosol. Phosphatidylglycerol synthase (n-C16:0) (EC 2.7.8.5), encoded by pgsA.
- CDP-1,2-dioctadec-11-enoylglycerol + Glycerol-3-phosphate <=> Phosphatidylglycerophosphate dioctadec-11-enoyl + CMP in the cytosol. Phosphatidylglycerol synthase (n-C18:1) (EC 2.7.8.5), encoded by pgsA.
- 2-octadecanoyl-sn-glycerol 3-phosphate + H2O <=> ocdca + 2 H+ + Glycerol-3-phosphate in the cytosol. Lysophospholipase L2 (2-acylglycerophosphotidate, n-C18:0) (EC 3.1.1.5), encoded by NQ527_RS11760.
- H2O + 1-octadecanoyl-sn-glycerol 3-phosphate <=> H+ + Glycerol-3-phosphate + ocdca in the cytosol. Lysophospholipase L1 (2-acylglycerophosphotidate, n-C18:0) (periplasm) (EC 3.1.1.5), encoded by NQ527_RS11760.
- 2-hexadec-9-enoyl-sn-glycerol 3-phosphate + H2O <=> 2 H+ + Glycerol-3-phosphate + hexadecenoate in the cytosol. Lysophospholipase L2 (2-acylglycerophosphotidate, n-C16:1) (EC 3.1.1.5), encoded by NQ527_RS11760.
- Glycerol-3-phosphate + Dodecanoyl-ACP => ACP + 1-dodecanoyl-sn-glycerol 3-phosphate in the cytosol. glycerol-3-phosphate acyltransferase (C12:0) (EC 2.3.1.15), encoded by NQ527_RS01040 or acpP or acpP or NQ527_RS01020.
- ATP + ACP + hexadecenoate => Hexadecenoyl-ACP + PPi + AMP + 2 H+ in the cytosol. acyl-[acyl-carrier-protein] synthetase  (n-C16:1) (EC 6.2.1.20), encoded by NQ527_RS01040 or acpP or acpP or NQ527_RS01020.
- 1-hexadec-9-enoyl-sn-glycerol 3-phosphate + H+ + Hexadecenoyl-ACP => ACP + 1,2-dihexadec-9-enoyl-sn-glycerol 3-phosphate in the cytosol. 1-hexadec-7-enoyl-sn-glycerol 3-phosphate O-acyltransferase (n-C16:1) (EC 2.3.1.51), encoded by NQ527_RS06595.
- ATP + ddca + ACP => PPi + AMP + H+ + Dodecanoyl-ACP in the cytosol. laurate-[acyl-carrier-protein] ligase (EC 6.2.1.20), encoded by NQ527_RS01040 or acpP or acpP or NQ527_RS01020.
- Dodecanoyl-ACP + H+ + 1-dodecanoyl-sn-glycerol 3-phosphate => 1,2-didodecanoyl-sn-glycerol 3-phosphate + ACP in the cytosol. 1-tetradecanoyl-sn-glycerol 3-phosphate O-acyltransferase (n-C12:0) (EC 2.3.1.51), encoded by NQ527_RS06595.
- ATP + ACP + tetradecenoate => PPi + AMP + 2 H+ + Tetradecenoyl-ACP in the cytosol. acyl-[acyl-carrier-protein] synthetase  (n-C14:1) (EC 6.2.1.20), encoded by NQ527_RS01040 or acpP or acpP or NQ527_RS01020.
- Tetradecenoyl-ACP + H+ + 1-tetradec-7-enoyl-sn-glycerol 3-phosphate => ACP + 1,2-ditetradec-7-enoyl-sn-glycerol 3-phosphate in the cytosol. 1-tetradec-7-enoyl-sn-glycerol 3-phosphate O-acyltransferase (n-C14:1) (EC 2.3.1.51), encoded by NQ527_RS06595.
- 1,2-ditetradec-7-enoyl-sn-glycerol 3-phosphate + CTP => CDP-1,2-ditetradec-7-enoylglycerol + PPi + H+ in the cytosol. CDP-diacylglycerol synthetase (n-C14:1) (EC 2.7.7.41), encoded by NQ527_RS07660.
- Glycerol-3-phosphate + CDP-1,2-ditetradec-7-enoylglycerol <=> Phosphatidylglycerophosphate ditetradec-7-enoyl + CMP in the cytosol. Phosphatidylglycerol synthase (n-C14:1) (EC 2.7.8.5), encoded by pgsA.
- 2 H+ + Glycerol-3-phosphate + Tetradecenoyl-ACP => ACP + 1-tetradec-7-enoyl-sn-glycerol 3-phosphate in the cytosol. glycerol-3-phosphate acyltransferase (C14:1) (EC 2.3.1.15), encoded by NQ527_RS01040 or acpP or acpP or NQ527_RS01020.
- 1-tetradec-7-enoyl-sn-glycerol 3-phosphate + H2O => tetradecenoate + 2 H+ + Glycerol-3-phosphate in the cytosol. Lysophospholipase L1 (2-acylglycerophosphotidate, n-C14:1) (periplasm) (EC 3.1.1.5), encoded by NQ527_RS11760.
- Glycerol-3-phosphate + CDP-1,2-dioctadecanoylglycerol <=> Phosphatidylglycerophosphate dioctadecanoyl + CMP in the cytosol. Phosphatidylglycerol synthase (n-C18:0) (EC 2.7.8.5), encoded by pgsA.
- H2O + Phosphatidylglycerophosphate dioctadecanoyl => Phosphate + H+ + Phosphatidylglycerol dioctadecanoyl in the cytosol. phosphatidylglycerol phosphate phosphatase (n-C18:0) (EC 3.1.3.27), no gene assigned.
- 2 Phosphatidylglycerol dioctadecanoyl => Glycerol + Stearoylcardiolipin (B. subtilis) in the cytosol. stearoyl-cardiolipin synthase, no gene assigned.
- 2-hexadecanoyl-sn-glycerol 3-phosphate + H2O <=> 2 H+ + Glycerol-3-phosphate + Palmitate in the cytosol. Lysophospholipase L2 (2-acylglycerophosphotidate, n-C16:0) (EC 3.1.1.5), encoded by NQ527_RS11760.
- 2-tetradecanoyl-sn-glycerol 3-phosphate + H2O <=> 2 H+ + Glycerol-3-phosphate + Myristic acid in the cytosol. Lysophospholipase L2 (2-acylglycerophosphotidate, n-C14:0) (EC 3.1.1.5), encoded by NQ527_RS11760.
- Glycerophosphoserine + H2O <=> L-Serine + H+ + Glycerol-3-phosphate in the cytosol. Glycerophosphodiester phosphodiesterase (Glycerophosphoserine) (EC 3.1.4.46), encoded by NQ527_RS05745.
- L-Serine + CDP-1,2-dioctadecanoylglycerol => CMP + 2 H+ + phosphatidylserine dioctadecanoyl in the cytosol. Phosphatidylserine syntase (n-C18:0) (EC 2.7.8.8), no gene assigned.
- phosphatidylserine dioctadecanoyl + 2 H+ => CO2 + phosphatidylethanolamine dioctadecanoyl in the cytosol. Phosphatidylserine decarboxylase (n-C18:0) (EC 4.1.1.65), no gene assigned.
- Glycerol-3-phosphate + CDP-1,2-dianteisoheptadecanoylglycerol <=> Dianteisoheptadecanoylphosphatidylglycerophosphate + CMP in the cytosol. anteisoheptadecanoyl-CDPdiacylglycerol:sn-glycerol-3-phosphate 3-phosphatidyltransferase (EC 2.7.8.5), encoded by pgsA.
- CDP-1,2-ditetradecanoylglycerol + Glycerol-3-phosphate <=> Phosphatidylglycerophosphate ditetradecanoyl + CMP in the cytosol. Phosphatidylglycerol synthase (n-C14:0) (EC 2.7.8.5), encoded by pgsA.
- CDP-1,2-diisoheptadecanoylglycerol + Glycerol-3-phosphate <=> Diisoheptadecanoylphosphatidylglycerophosphate + CMP in the cytosol. isoheptadecanoyl-CDPdiacylglycerol:sn-glycerol-3-phosphate 3-phosphatidyltransferase (EC 2.7.8.5), encoded by pgsA.
- 2 H+ + Glycerol-3-phosphate + Palmitoyl-ACP => ACP + 1-hexadecanoyl-sn-glycerol 3-phosphate in the cytosol. glycerol-3-phosphate acyltransferase (C16:0) (EC 2.3.1.15), encoded by NQ527_RS01040 or acpP or acpP or NQ527_RS01020.
- Palmitoyl-ACP + H+ + 1-hexadecanoyl-sn-glycerol 3-phosphate => 1,2-dihexadecanoyl-sn-glycerol 3-phosphate + ACP in the cytosol. 1-hexadecanoyl-sn-glycerol 3-phosphate O-acyltransferase (n-C16:0) (EC 2.3.1.51), encoded by NQ527_RS06595.
- CTP + 1,2-dihexadecanoyl-sn-glycerol 3-phosphate => PPi + H+ + CDP-1,2-dihexadecanoylglycerol in the cytosol. CDP-diacylglycerol synthetase (n-C16:0) (EC 2.7.7.41), encoded by NQ527_RS07660.
- Palmitoyl-CoA + 1-hexadecanoyl-sn-glycerol 3-phosphate => CoA + 1,2-dihexadecanoyl-sn-glycerol 3-phosphate in the cytosol. palmitoyl-1-acylglycerol-3-phosphate O-acyltransferase (EC 2.3.1.51), encoded by NQ527_RS06595.
- H2O + 1-hexadec-9-enoyl-sn-glycerol 3-phosphate <=> 2 H+ + Glycerol-3-phosphate + hexadecenoate in the cytosol. Lysophospholipase L1 (2-acylglycerophosphotidate, n-C16:1) (periplasm) (EC 3.1.1.5), encoded by NQ527_RS11760.
- Glycerol-3-phosphate + CDP-1,2-diisotetradecanoylglycerol <=> Diisotetradecanoylphosphatidylglycerophosphate + CMP in the cytosol. isotetradecanoyl-CDPdiacylglycerol:sn-glycerol-3-phosphate 3-phosphatidyltransferase (EC 2.7.8.5), encoded by pgsA.
- H2O + 1-tetradecanoyl-sn-glycerol 3-phosphate <=> H+ + Glycerol-3-phosphate + Myristic acid in the cytosol. Lysophospholipase L1 (2-acylglycerophosphotidate, n-C14:0) (periplasm) (EC 3.1.1.5), encoded by NQ527_RS11760.
- Glycerol-3-phosphate + CDP-1,2-didodecanoylglycerol <=> Phosphatidylglycerophosphate didodecanoyl + CMP in the cytosol. Phosphatidylglycerol synthase (n-C12:0) (EC 2.7.8.5), encoded by pgsA.
- Glycerol-3-phosphate + CDP-1,2-dihexadec-9-enoylglycerol <=> Phosphatidylglycerophosphate dihexadec-9-enoyl + CMP in the cytosol. Phosphatidylglycerol synthase (n-C16:1) (EC 2.7.8.5), encoded by pgsA.
- 2-Acyl-sn-glycero-3-phosphoethanolamine tetradecanoyl + H2O <=> Myristic acid + H+ + Glycerophosphoethanolamine in the cytosol. Lysophospholipase L2 (2-acylglycerophosphoethanolamine, n-C14:0) (EC 3.1.1.5), encoded by NQ527_RS11760.
- 2-Acyl-sn-glycero-3-phosphoethanolamine octadec-11-enoyl + H2O <=> H+ + Glycerophosphoethanolamine + octadecenoate in the cytosol. Lysophospholipase L2 (2-acylglycerophosphoethanolamine, n-C18:1) (EC 3.1.1.5), encoded by NQ527_RS11760.
- 2-Acyl-sn-glycero-3-phosphoethanolamine (n-C18:0) + H2O <=> H+ + Glycerophosphoethanolamine + ocdca in the cytosol. Lysophospholipase L2 (2-acylglycerophosphoethanolamine, n-C18:0) (EC 3.1.1.5), encoded by NQ527_RS11760.
- 1-Acyl-sn-glycero-3-phosphoethanolamine tetradecanoyl + H2O <=> H+ + Glycerophosphoethanolamine + Myristic acid in the cytosol. Lysophospholipase L1 (2-acylglycerophosphoethanolamine, n-C14:0) (periplasm) (EC 3.1.1.5), encoded by NQ527_RS11760.
- 1-Acyl-sn-glycero-3-phosphoethanolamine dodecanoyl + H2O <=> H+ + Glycerophosphoethanolamine + ddca in the cytosol. Lysophospholipase L1 (2-acylglycerophosphoethanolamine, n-C12:0) (periplasm) (EC 3.1.1.5), encoded by NQ527_RS11760.
- 1-Acyl-sn-glycero-3-phosphoethanolamine hexadecanoyl + H2O <=> H+ + Palmitate + Glycerophosphoethanolamine in the cytosol. Lysophospholipase L1 (2-acylglycerophosphoethanolamine, n-C16:0) (periplasm) (EC 3.1.1.5), encoded by NQ527_RS11760.
- 1-Acyl-sn-glycero-3-phosphoglycerol hexadecanoyl + H2O <=> H+ + Palmitate + Glycerophosphoglycerol in the cytosol. Lysophospholipase L1 (2-acylglycerophosphoglycerol, n-C16:0) (periplasm) (EC 3.1.1.5), encoded by NQ527_RS11760.
- 2-Acyl-sn-glycero-3-phosphoglycerol hexadecanoyl + H2O <=> H+ + Palmitate + Glycerophosphoglycerol in the cytosol. Lysophospholipase L2 (2-acylglycerophosphoglycerol, n-C16:0) (EC 3.1.1.5), encoded by NQ527_RS11760.
- Glycerophosphoglycerol + H2O => Glycerol + H+ + Glycerol-3-phosphate in the cytosol. Glycerophosphodiester phosphodiesterase (Glycerophosphoglycerol) (EC 3.1.4.46), encoded by NQ527_RS05745.
- 1-Acyl-sn-glycero-3-phosphoglycerol hexadec-9-enoyl + H2O <=> H+ + Glycerophosphoglycerol + hexadecenoate in the cytosol. Lysophospholipase L1 (2-acylglycerophosphoglycerol, n-C16:1) (periplasm) (EC 3.1.1.5), encoded by NQ527_RS11760.
- 2-Acyl-sn-glycero-3-phosphoglycerol dodecanoyl + H2O <=> H+ + ddca + Glycerophosphoglycerol in the cytosol. Lysophospholipase L2 (2-acylglycerophosphoglycerol, n-C12:0) (EC 3.1.1.5), encoded by NQ527_RS11760.
- 1-Acyl-sn-glycero-3-phosphoglycerol dodecanoyl + H2O <=> H+ + ddca + Glycerophosphoglycerol in the cytosol. Lysophospholipase L1 (2-acylglycerophosphoglycerol, n-C12:0) (periplasm) (EC 3.1.1.5), encoded by NQ527_RS11760.
- 1-Acyl-sn-glycero-3-phosphoglycerol octadecanoyl + H2O <=> H+ + ocdca + Glycerophosphoglycerol in the cytosol. Lysophospholipase L1 (2-acylglycerophosphoglycerol, n-C18:0) (periplasm) (EC 3.1.1.5), encoded by NQ527_RS11760.
- 2-Acyl-sn-glycero-3-phosphoglycerol octadecanoyl + H2O <=> H+ + ocdca + Glycerophosphoglycerol in the cytosol. Lysophospholipase L2 (2-acylglycerophosphoglycerol, n-C18:0) (EC 3.1.1.5), encoded by NQ527_RS11760.
- 1-Acyl-sn-glycero-3-phosphoglycerol tetradec-7-enoyl + H2O <=> H+ + Glycerophosphoglycerol + tetradecenoate in the cytosol. Lysophospholipase L1 (2-acylglycerophosphoglycerol, n-C14:1) (periplasm) (EC 3.1.1.5), encoded by NQ527_RS11760.
- 2-Acyl-sn-glycero-3-phosphoglycerol tetradecanoyl + H2O <=> H+ + Glycerophosphoglycerol + Myristic acid in the cytosol. Lysophospholipase L2 (2-acylglycerophosphoglycerol, n-C14:0) (EC 3.1.1.5), encoded by NQ527_RS11760.
- 2-Acyl-sn-glycero-3-phosphoglycerol octadec-11-enoyl + H2O <=> H+ + Glycerophosphoglycerol + octadecenoate in the cytosol. Lysophospholipase L2 (2-acylglycerophosphoglycerol, n-C18:1) (EC 3.1.1.5), encoded by NQ527_RS11760.
- 1-Acyl-sn-glycero-3-phosphoglycerol tetradecanoyl + H2O <=> H+ + Glycerophosphoglycerol + Myristic acid in the cytosol. Lysophospholipase L1 (2-acylglycerophosphoglycerol, n-C14:0) (periplasm) (EC 3.1.1.5), encoded by NQ527_RS11760.
- 1-Acyl-sn-glycero-3-phosphoglycerol octadec-11-enoyl + H2O <=> H+ + Glycerophosphoglycerol + octadecenoate in the cytosol. Lysophospholipase L1 (2-acylglycerophosphoglycerol, n-C18:1) (periplasm) (EC 3.1.1.5), encoded by NQ527_RS11760.
- 2-Acyl-sn-glycero-3-phosphoglycerol hexadec-9-enoyl + H2O <=> H+ + Glycerophosphoglycerol + hexadecenoate in the cytosol. Lysophospholipase L2 (2-acylglycerophosphoglycerol, n-C16:1) (EC 3.1.1.5), encoded by NQ527_RS11760.
- ATP + CoA + hexadecenoate => Hexadecenoyl-CoA + PPi + AMP in the cytosol. fatty-acid--CoA ligase (hexadecenoate), peroxisomal, encoded by NQ527_RS06590 or NQ527_RS01035 or NQ527_RS06605 or NQ527_RS07200.
- 2-Acyl-sn-glycero-3-phosphoethanolamine hexadec-9-enoyl + H2O <=> H+ + Glycerophosphoethanolamine + hexadecenoate in the cytosol. Lysophospholipase L2 (2-acylglycerophosphoethanolamine, n-C16:1) (EC 3.1.1.5), encoded by NQ527_RS11760.
- 1-Acyl-sn-glycero-3-phosphoethanolamine tetradec-7-enoyl + H2O <=> H+ + Glycerophosphoethanolamine + tetradecenoate in the cytosol. Lysophospholipase L1 (2-acylglycerophosphoethanolamine, n-C14:1) (periplasm) (EC 3.1.1.5), encoded by NQ527_RS11760.
- ATP + CoA + octadecenoate => Octadecenoyl-CoA + PPi + AMP in the cytosol. fatty-acid--CoA ligase (octadecenoate), encoded by NQ527_RS06590 or NQ527_RS01035 or NQ527_RS06605 or NQ527_RS07200.